One subsystem of filtered-Reactions.tbl (DriesClose/Validation-PaRMMoSaHN), a genome-scale metabolic model of an organism or community that the file does not name: 19 reactions and 5 genes.

1. L-Tryptophan:2-oxoglutarate aminotransferase, EC 2.6.1.1, 2.6.1.57, 2.6.1.27
   2-Oxoglutarate + L-Tryptophan <=> L-Glutamate + Indolepyruvate  (cytosol)
   Genes: BCPNCO_02110 or BCPNCO_09390
   KEGG R00684; MetaNetX MNXR104947

2. 5-Hydroxy-L-tryptophan:2-oxoglutarate aminotransferase, EC 2.6.1.1, 2.6.1.57, 2.6.1.27
   2-Oxoglutarate + 5-Hydroxy-L-tryptophan <=> L-Glutamate + 5-Hydroxyindolepyruvate  (cytosol)
   Genes: BCPNCO_02110 or BCPNCO_09390
   MetaNetX MNXR107675

3. Ethanol:NAD+ oxidoreductase, EC 1.1.1.1
   NAD + Ethanol <=> H+ + NADH + Acetaldehyde  (cytosol)
   Genes: BCPNCO_19285 or BCPNCO_19935
   KEGG R00754; MetaNetX MNXR95725

4. Glycerol:NAD+ oxidoreductase, EC 1.1.1.1
   NAD + Glycerol <=> H+ + NADH + D-Glyceraldehyde  (cytosol)
   Genes: BCPNCO_19285 or BCPNCO_19935
   KEGG R01036; MetaNetX MNXR95709

5. Retinol:NAD+ oxidoreductase, EC 1.1.1.1
   NAD + Retinol <=> H+ + NADH + Retinal  (cytosol)
   Genes: BCPNCO_19285 or BCPNCO_19935
   KEGG R02124; MetaNetX MNXR103439

6. Propane-1,3-diol:NAD+ 1-oxidoreductase, EC 1.1.1.1
   H+ + NADH + Propanal <=> NAD + Optal  (cytosol)
   Genes: BCPNCO_19285 or BCPNCO_19415 or BCPNCO_19935
   KEGG R02377; MetaNetX MNXR95727

7. Phenylethylalcohol:NAD+ oxidoreductase, EC 1.1.1.1
   NAD + 2-phenylethanol <=> H+ + NADH + alpha-Tolualdehyde  (cytosol)
   Genes: BCPNCO_19285 or BCPNCO_19935
   KEGG R02611; MetaNetX MNXR95722

8. 4-Hydroxyphenylethanol:NAD+ oxidoreductase, EC 1.1.1.1
   NAD + Tyrosol <=> H+ + NADH + 4-Hydroxyphenylacetaldehyde  (cytosol)
   Genes: BCPNCO_19285 or BCPNCO_19935
   KEGG R04304; MetaNetX MNXR108795

9. rxn03282, EC 1.1.1.1
   NAD + 5beta-Cholestane-3alpha,7alpha,26-triol <=> H+ + NADH + 3alpha,7alpha-Dihydroxy-5beta-cholestan-26-al  (cytosol)
   Genes: BCPNCO_19285 or BCPNCO_19935
   KEGG R04805; MetaNetX MNXR109129

10. 3,4-Dihydroxyphenylethyleneglycol:NAD+ oxidoreductase, EC 1.1.1.1
   NAD + 3,4-Dihydroxyphenylethyleneglycol <=> H+ + NADH + 3,4-Dihydroxymandelaldehyde  (cytosol)
   Genes: BCPNCO_19285 or BCPNCO_19935
   KEGG R04880; MetaNetX MNXR94833

11. 3-Methylbutanol:NAD(P) oxidoreductase, EC 1.1.1.1
   NAD + Isoamyl alcohol <=> H+ + NADH + 3-Methylbutanal  (cytosol)
   Genes: BCPNCO_19285 or BCPNCO_19935
   MetaNetX MNXR95720

12. 1-hydroxymethylnaphthalene:NAD+ oxidoreductase, EC 1.1.1.1
   NAD + 1-Naphthalenemethanol <=> H+ + NADH + 1-Naphthaldehyde  (cytosol)
   Genes: BCPNCO_19285 or BCPNCO_19935
   KEGG R06917; MetaNetX MNXR110642

13. (2-naphthyl)methanol:NAD+ oxidoreductase, EC 1.1.1.1
   NAD + (2-Naphthyl)methanol <=> H+ + NADH + 2-Naphthaldehyde  (cytosol)
   Genes: BCPNCO_19285 or BCPNCO_19935
   KEGG R06927; MetaNetX MNXR110652

14. Trichloroethanol:NAD+ oxidoreductase, EC 1.1.1.1
   H+ + NADH + Chloral hydrate => H2O + NAD + Trichloroethanol  (cytosol)
   Genes: BCPNCO_19285 or BCPNCO_19935
   KEGG R07105; MetaNetX MNXR110813

15. alcophosphamide:NAD+ oxidoreductase, EC 1.1.1.1
   H+ + NADH + Aldophosphamide <=> NAD + Alcophosphamide  (cytosol)
   Genes: BCPNCO_19285 or BCPNCO_19935
   KEGG R08281; MetaNetX MNXR111836

16. 2-phenyl-1,3-propanediol monocarbamate:NAD+ oxidoreductase, EC 1.1.1.1
   NAD + 2-Phenyl-1,3-propanediol monocarbamate <=> H+ + NADH + 3-Carbamoyl-2-phenylpropionaldehyde  (cytosol)
   Genes: BCPNCO_19285 or BCPNCO_19935
   KEGG R08306; MetaNetX MNXR111858

17. 4-hydroxy-5-phenyltetrahydro-1,3-oxazin-2-one:NAD+ oxidoreductase, EC 1.1.1.1
   NAD + 4-Hydroxy-5-phenyltetrahydro-1,3-oxazin-2-one <=> H+ + NADH + 5-Phenyl-1,3-oxazinane-2,4-dione  (cytosol)
   Genes: BCPNCO_19285 or BCPNCO_19935
   KEGG R08310; MetaNetX MNXR111862

18. trans-3-Chloro-2-propene-1-ol:NAD+ oxidoreductase, EC 1.1.1.1
   NAD + trans-3-Chloro-2-propene-1-ol <=> H+ + NADH + 3-Chloroallyl aldehyde  (cytosol)
   Genes: BCPNCO_19285 or BCPNCO_19935
   KEGG R05233; MetaNetX MNXR109409

19. cis-3-Chloro-2-propene-1-ol:NAD+ oxidoreductase, EC 1.1.1.1
   NAD + cis-3-Chloro-2-propene-1-ol <=> H+ + NADH + cis-3-Chloroallyl aldehyde  (cytosol)
   Genes: BCPNCO_19285 or BCPNCO_19935
   KEGG R05234; MetaNetX MNXR109410

Genes: BCPNCO_02110, BCPNCO_09390, BCPNCO_19285, BCPNCO_19935, BCPNCO_19415

Subsystem: L-tyrosine degradation III